A KEGG organism pathway
Organism: Corynebacterium sp. sy039 (Prokaryotes > Bacteria > Actinomycetota > Corynebacterium)
The steps and any description are KEGG's general ones. This genome's genes are matched to them by orthology.

Genes
FQV43_10035: N-acetylmuramoyl-L-alanine amidase [K01448; EC 3.5.1.28]
FQV43_00175: peptidylprolyl isomerase [K03767; EC 5.2.1.8]

This pathway is Cationic antimicrobial peptide (CAMP) resistance - Corynebacterium sp. sy039.
KEGG pathway cory01503
Class: Human Diseases > Drug resistance: antimicrobial
